AGORA2 Salmonella enterica subsp enterica serovar Bareilly str 06 0784: Citric acid cycle
Organism: Salmonella enterica subsp enterica serovar Bareilly str 06 0784
23 reactions and 41 genes.

1. aconitase (half-reaction A, Citrate hydro-lyase) (ACONTa), EC 4.2.1.3
   Citrate <=> cis-Aconitate + H2O  (cytosol)
   Genes: B386_RS0105885 or (B386_RS0104055 and (WP_000099476.1 or B386_RS0104055))

2. aconitase (half-reaction B, Isocitrate hydro-lyase) (ACONTb), EC 4.2.1.3
   cis-Aconitate + H2O <=> Isocitrate  (cytosol)
   Genes: B386_RS0105885 or (B386_RS0104055 and (WP_000099476.1 or B386_RS0104055))

3. isocitrate dehydrogenase NAD irreversible (ICDHxi)
   Isocitrate + NAD+ => 2-Oxoglutarate + CO2 + NADH  (cytosol)

4. 2-oxoglutarate dehydrogenase (r0163c), EC 1.2.4.2
   2-Oxoglutarate + H+ + Thiamine diphosphate => 3-Carboxy-1-hydroxypropyl-ThPP + CO2  (cytosol)
   Genes: 1212554.4.1219_13.peg or 1212554.4.1721_12.peg or 1212554.4.1722_11.peg

5. 3-Carboxy-1-hydroxypropyl-ThPP:lipoamide (3CARLPDH), EC 1.2.4.2
   3-Carboxy-1-hydroxypropyl-ThPP + lipoamide <=> S-Succinyldihydrolipoamide + Thiamine diphosphate  (cytosol)
   Genes: 1212554.4.1219_13.peg or 1212554.4.1721_12.peg or 1212554.4.1722_11.peg

6. Isocitrate Dehydrogenase (NADP) (ICDHy), EC 1.1.1.42
   Isocitrate + NADP+ => 2-Oxoglutarate + CO2 + NADPH  (cytosol)
   Genes: 1212554.4.4094_7.peg or 1212554.4.4184_7.peg or 1212554.4.4484_7.peg

7. Isocitrate lyase (ICL), EC 4.1.3.1
   Isocitrate => glyoxylate + Succinate  (cytosol)
   Genes: 1212554.4.4515_41.peg

8. succinate dehydrogenase (SUCD1i)
   FAD + Succinate => FADH2 + Fumarate  (cytosol)

9. fumarate reductase (FRD2), EC 1.3.99.1
   Fumarate + Menaquinol 8 => Menaquinone 8 + Succinate  (cytosol)
   Genes: 1212554.4.1887_24.peg or 1212554.4.1888_26.peg

10. succinate dehydrogenase (irreversible) (menaquinone8) (SUCDimq)
   Menaquinone 8 + Succinate => Fumarate + Menaquinol 8  (cytosol)
   Genes: 1212554.4.1725_33.peg or 1212554.4.1726_29.peg

11. fumarate reductase (FRD3), EC 1.3.99.1
   2-Demethylmenaquinol 8 + Fumarate => 2-Demethylmenaquinone 8 + Succinate  (cytosol)
   Genes: 1212554.4.1887_24.peg or 1212554.4.1888_26.peg

12. succinate dehydrogenase (irreversible) (SUCDi), EC 1.3.5.2
   Ubiquinone-8 + Succinate => Fumarate + Ubiquinol-8  (cytosol)
   Genes: 1212554.4.1725_33.peg or 1212554.4.1726_29.peg

13. fumarate reductase (FRD7), EC 1.3.99.1
   Fumarate + Ubiquinol-8 => Ubiquinone-8 + Succinate  (cytosol)

14. succinyl-CoA synthetase (ADP-forming) (SUCOAS), EC 6.2.1.5
   ATP + CoA + Succinate <=> ADP + phosphate + Succinyl-CoA  (cytosol)
   Genes: 1212554.4.1719_20.peg or 1212554.4.1720_21.peg

15. succinyl-CoA:enzyme N6-(dihydrolipoyl)lysine S-succinyltransferase, irreversible (r0556ci)
   dihydrolipoamide + Succinyl-CoA => S-Succinyldihydrolipoamide + CoA  (cytosol)
   Genes: 1212554.4.1219_13.peg or 1212554.4.1721_12.peg or 1212554.4.1722_11.peg

16. Fumarase (FUM), EC 4.2.1.2
   Fumarate + H2O <=> L-malate  (cytosol)
   Genes: 1212554.4.1902_36.peg or 1212554.4.1931_35.peg or 1212554.4.902_36.peg or 1212554.4.903_34.peg

17. Malate Dehydrogenase (MDH), EC 1.1.1.299, 1.1.1.37
   L-malate + NAD+ <=> H+ + NADH + Oxaloacetate  (cytosol)
   Genes: 1212554.4.3012_38.peg or 1212554.4.3218_38.peg

18. ITP oxaloacetate carboxy lyase adding ITP phosphoenolpyruvate forming, irreversible (OAACLi)
   ITP(3-) + Oxaloacetate => CO2 + IDP(3-) + Phosphoenolpyruvate  (cytosol)
   Genes: WP_006494236.1 or B386_RS0116790

19. Oxaloacetate synthase, reversible (OAASr), EC 2.3.3.1, 2.3.3.3, 4.1.3.7
   Citrate + CoA + H+ <=> Acetyl-CoA + H2O + Oxaloacetate  (cytosol)
   Genes: 1212554.4.1727.peg

20. phosphoenolpyruvate carboxykinase (PPCK), EC 4.1.1.49
   ATP + Oxaloacetate => ADP + CO2 + Phosphoenolpyruvate  (cytosol)
   Genes: B386_RS0108080

21. malic enzyme (NAD) (ME1), EC 1.1.1.38
   L-malate + NAD+ => CO2 + NADH + Pyruvate  (cytosol)
   Genes: WP_000450514.1 or B386_RS0103290

22. Citrate Lyase (CITL), EC 4.1.3.6
   Citrate => Acetate + Oxaloacetate  (cytosol)
   Genes: (B386_RS0108800 or B386_RS0106395) or (B386_RS0106390 or B386_RS0108805) or (B386_RS0108795 or B386_RS0106400)

23. succinate dehyrdogenase (SUCD4), EC 1.3.99.1
   FADH2 + Ubiquinone-8 <=> FAD + Ubiquinol-8  (cytosol)
   Genes: ((B386_RS0108290 or B386_RS0109090) and (B386_RS0109085 or B386_RS0108295 or WP_000775561.1)) or B386_RS0108305 or B386_RS0108300

Genes: 1212554.4.1219_13.peg, 1212554.4.1721_12.peg, 1212554.4.1722_11.peg, B386_RS0105885, B386_RS0104055, WP_000099476.1, B386_RS0108800, B386_RS0106395, B386_RS0106390, B386_RS0108805, B386_RS0108795, B386_RS0106400, 1212554.4.1887_24.peg, 1212554.4.1888_26.peg, 1212554.4.1902_36.peg, 1212554.4.1931_35.peg, 1212554.4.902_36.peg, 1212554.4.903_34.peg, 1212554.4.4094_7.peg, 1212554.4.4184_7.peg, 1212554.4.4484_7.peg, 1212554.4.4515_41.peg, 1212554.4.3012_38.peg, 1212554.4.3218_38.peg, WP_000450514.1, B386_RS0103290, WP_006494236.1, B386_RS0116790, 1212554.4.1727.peg, B386_RS0108080, B386_RS0108290, B386_RS0109090, B386_RS0109085, B386_RS0108295, WP_000775561.1, B386_RS0108305, B386_RS0108300, 1212554.4.1725_33.peg, 1212554.4.1726_29.peg, 1212554.4.1719_20.peg, 1212554.4.1720_21.peg